Cysteine Metabolism in Nocardia soli Y48
Subsystem of EMBL GEMs Nocardia soli Y48, a genome-scale metabolic model of Nocardia soli Y48. It holds 10 reactions and 15 genes.
The model file names no subsystems; reactions are grouped by the subsystem or pathway that their identifiers have in BiGG, VMH, KEGG or MetaCyc, so a group may be only a fragment of its pathway.

- Cys-Gly + H2O => L-Cysteine + Glycine in the cytosol. Alanyl aminopeptidase (cys-gly) (EC 3.4.13.18), encoded by WP_071926863.1 or WP_071927217.1.
- O-Acetyl-L-serine + Reduced thioredoxin + Thiosulfate <=> Acetate + L-Cysteine + H+ + Sulfite + Oxidized thioredoxin in the cytosol. Cysteine synthase  Thiosulfate (EC 2.5.1.47, 2.5.1.49, 4.2.99.8), encoded by WP_071928140.1.
- ATP + GTP + H2O + Sulfate => Adenosine 5'-phosphosulfate + GDP + Phosphate + Diphosphate in the cytosol. Sulfate adenyltransferase (EC 2.7.7.4), encoded by WP_071930486.1 or (WP_071928472.1 and WP_084759746.1).
- Adenosine 5'-phosphosulfate + ATP => ADP + H+ + 3'-Phosphoadenylyl sulfate in the cytosol. Adenylyl-sulfate kinase (EC 2.7.1.25), encoded by WP_071928472.1 and WP_084759746.1.
- 3'-Phosphoadenylyl sulfate + Reduced thioredoxin => 2 H+ + Adenosine 3',5'-bisphosphate + Sulfite + Oxidized thioredoxin in the cytosol. Phosphoadenylyl-sulfate reductase (thioredoxin) (EC 1.8.4.8), encoded by WP_071926947.1 or WP_071927369.1 or WP_071931034.1.
- H2O + Adenosine 3',5'-bisphosphate => AMP + Phosphate in the cytosol. 3',5'-bisphosphate nucleotidase (EC 3.1.3.7), encoded by WP_071927548.1.
- 2 Reduced glutathione + S-Sulfo-L-cysteine => L-Cysteine + Oxidized glutathione + H+ + Sulfite in the cytosol. S-sulfo-L-cysteine sulfite lyase, no gene assigned.
- Acetyl-CoA + L-Serine <=> O-Acetyl-L-serine + CoA in the cytosol. Serine O-acetyltransferase (EC 2.3.1.30), encoded by WP_071931658.1.
- O-Acetyl-L-serine + Hydrogen sulfide => Acetate + L-Cysteine + H+ in the cytosol. Cysteine synthase (EC 2.5.1.65), encoded by WP_071927626.1 or WP_071928140.1 or WP_071929873.1 or WP_071930547.1 or WP_071931927.1.
- O-Acetyl-L-serine + Hydrogen sulfide => Acetate + L-Cysteine in the cytosol. Cysteine synthase (EC 2.5.1.47, 2.5.1.65), encoded by WP_071928140.1.

Genes: WP_071928472.1, WP_084759746.1, WP_071928140.1, WP_071926863.1, WP_071927217.1, WP_071927548.1, WP_071927626.1, WP_071929873.1, WP_071930547.1, WP_071931927.1, WP_071926947.1, WP_071927369.1, WP_071931034.1, WP_071930486.1, WP_071931658.1